One subsystem of KBase model GCF_000015585.1, a genome-scale metabolic model of Halorhodospira halophila SL1: 3 reactions and 3 genes.
The model file names no subsystems; reactions are grouped by the subsystem or pathway that their identifiers have in BiGG, VMH, KEGG or MetaCyc, so a group may be only a fragment of its pathway.

1. ATP:D-fructose-6-phosphate 1-phosphotransferase, EC 2.7.1.11
   ATP + D-fructose-6-phosphate <=> ADP + H+ + D-fructose-1,6-bisphosphate  (cytosol)
   Genes: HHAL_RS11705

2. D-Fructose-1,6-bisphosphate 1-phosphohydrolase, EC 3.1.3.11
   H2O + D-fructose-1,6-bisphosphate => Phosphate + D-fructose-6-phosphate  (cytosol)
   Genes: HHAL_RS11710

3. D-fructose-1,6-bisphosphate D-glyceraldehyde-3-phosphate-lyase (glycerone-phosphate-forming), EC 4.1.2.13
   D-fructose-1,6-bisphosphate <=> Glycerone-phosphate + Glyceraldehyde3-phosphate  (cytosol)
   Genes: HHAL_RS05305

Subsystem: Methane metabolism